# beta-Lactam resistance - Bifidobacterium longum subsp. longum GT15
KEGG pathway blz01501
Organism: Bifidobacterium longum subsp. longum GT15 (Prokaryotes > Bacteria > Actinomycetota > Bifidobacterium)
Derived from the reference map by orthology, which does not show that the pathway is active here.
Only part of this genome's gene assignments is listed here.
Class: Human Diseases > Drug resistance: antimicrobial

Interactions and regulation (reference wiring, genes placed by orthology)
  Key: -> activation, -| inhibition, => induced expression, =| repressed expression, --- binding, -+- dissociation, ..> indirect effect, -/- lost interaction, ... state change.
  beta-Lactam antibiotics -| BLGT_06895 [ftsI]
  beta-Lactam antibiotics -> BLGT_06495 [oppB] (indirect effect)
  BLGT_06495 [oppB] -> BLGT_03815 [nagZ] (indirect effect)

Genes
  BLGT_03815: beta-glucosidase [K01207; EC 3.2.1.52]
  BLGT_06895: cell division protein [K03587; EC 3.4.16.4]
  BLGT_06495: ABC transporter permease [K15581]
